Tyrosine, Tryptophan, and Phenylalanine Metabolism in an organism or community that the file does not name
Subsystem of lane122s000601_bin.6.o (franciscozorrilla/soil_auxo), a genome-scale metabolic model of an organism or community that the file does not name. It holds 18 reactions and 21 genes.
The model file names no subsystems; reactions are grouped by the subsystem or pathway that their identifiers have in BiGG, VMH, KEGG or MetaCyc, so a group may be only a fragment of its pathway.

- 5-O-(1-Carboxyvinyl)-3-phosphoshikimate => Chorismate + Phosphate in the cytosol. Chorismate synthase (EC 4.2.3.5), encoded by k141_155641_flag_1_multi_4_0000_len_2220_1.
- Chorismate + L-Glutamine => Anthranilate + L-Glutamate + H+ + Pyruvate in the cytosol. Anthranilate synthase (EC 4.1.3.27), encoded by k141_267077_flag_1_multi_2_0000_len_1998_3 or (k141_267077_flag_1_multi_2_0000_len_1998_2 and k141_267077_flag_1_multi_2_0000_len_1998_3).
- Anthranilate + 5-Phospho-alpha-D-ribose 1-diphosphate => Diphosphate + N-(5-Phospho-D-ribosyl)anthranilate in the cytosol. Anthranilate phosphoribosyltransferase (EC 2.4.2.18), encoded by k141_170796_flag_1_multi_2_0000_len_2331_1.
- N-(5-Phospho-D-ribosyl)anthranilate => 1-(2-Carboxyphenylamino)-1-deoxy-D-ribulose 5-phosphate in the cytosol. Phosphoribosylanthranilate isomerase (irreversible) (EC 5.3.1.24), encoded by k141_263334_flag_1_multi_4_0000_len_2384_2.
- 1-(2-Carboxyphenylamino)-1-deoxy-D-ribulose 5-phosphate + H+ => C'-(3-Indolyl)-glycerol 3-phosphate + CO2 + H2O in the cytosol. Indole-3-glycerol-phosphate synthase (EC 4.1.1.48), encoded by k141_170796_flag_1_multi_2_0000_len_2331_2.
- C'-(3-Indolyl)-glycerol 3-phosphate + L-Serine => Glyceraldehyde 3-phosphate + H2O + L-Tryptophan in the cytosol. Tryptophan synthase (indoleglycerol phosphate) (EC 4.2.1.20), encoded by k141_88785_flag_1_multi_4_0000_len_5854_1 or k141_88785_flag_1_multi_4_0000_len_5854_4 or (k141_88785_flag_1_multi_4_0000_len_5854_1 and k141_88785_flag_1_multi_4_0000_len_5854_4).
- H2O + L-Tryptophan <=> Indole + Ammonium + Pyruvate in the cytosol. Tryptophanase (L-tryptophan) (EC 4.1.99.1), encoded by k141_161341_flag_1_multi_3_2316_len_2473_3.
- Indole + L-Serine => H2O + L-Tryptophan in the cytosol. Tryptophan synthase (indole) (EC 4.2.1.122, 4.2.1.20), encoded by k141_88785_flag_1_multi_4_0000_len_5854_1.
- 2-Oxoglutarate + L-Phenylalanine <=> L-Glutamate + Phenylpyruvate in the cytosol. Phenylalanine transaminase (EC 2.6.1.1, 2.6.1.5, 2.6.1.57, 2.6.1.9), encoded by k141_130635_flag_1_multi_3_0000_len_1706_2 or k141_330161_flag_1_multi_3_0000_len_2188_1 or k141_361658_flag_1_multi_3_0000_len_2747_3 or k141_521493_flag_1_multi_3_0000_len_1769_1 or k141_529350_flag_1_multi_4_0000_len_2572_1 or k141_663888_flag_1_multi_4_0000_len_2983_1.
- 2-Oxoglutarate + L-Tyrosine <=> 3-(4-Hydroxyphenyl)pyruvate + L-Glutamate in the cytosol. Tyrosine transaminase (EC 2.6.1.1, 2.6.1.5, 2.6.1.57, 2.6.1.9), encoded by k141_130635_flag_1_multi_3_0000_len_1706_2 or k141_330161_flag_1_multi_3_0000_len_2188_1 or k141_361658_flag_1_multi_3_0000_len_2747_3 or k141_521493_flag_1_multi_3_0000_len_1769_1 or k141_529350_flag_1_multi_4_0000_len_2572_1 or k141_663888_flag_1_multi_4_0000_len_2983_1.
- 3-(4-Hydroxyphenyl)pyruvate + L-Glutamate => 2-Oxoglutarate + L-Tyrosine in the cytosol. Tyrosine transaminase  irreversible (EC 2.6.1.1, 2.6.1.5, 2.6.1.57, 2.6.1.9), encoded by k141_529350_flag_1_multi_4_0000_len_2572_1.
- Chorismate => Prephenate in the cytosol. Chorismate mutase (EC 5.4.99.5), encoded by k141_12770_flag_1_multi_5_0000_len_8961_5.
- NAD+ + Prephenate => 3-(4-Hydroxyphenyl)pyruvate + CO2 + NADH in the cytosol. Prephenate dehydrogenase (EC 1.3.1.12), encoded by k141_12770_flag_1_multi_5_0000_len_8961_5 or k141_336938_flag_1_multi_4_0000_len_1551_3.
- D-Erythrose 4-phosphate + H2O + Phosphoenolpyruvate => 2-Dehydro-3-deoxy-D-arabino-heptonate 7-phosphate + Phosphate in the cytosol. 3-deoxy-D-arabino-heptulosonate 7-phosphate synthetase (EC 2.5.1.54), encoded by k141_342417_flag_0_multi_2_9925_len_3356_2.
- 2-Dehydro-3-deoxy-D-arabino-heptonate 7-phosphate => 3-Dehydroquinate + Phosphate in the cytosol. 3-dehydroquinate synthase (EC 4.2.3.4), encoded by k141_119448_flag_1_multi_4_0000_len_4498_8.
- 3-Dehydroquinate => 3-Dehydroshikimate + H2O in the cytosol. 3-dehydroquinate dehydratase, irreversible (EC 4.2.1.10), encoded by k141_606114_flag_1_multi_3_0000_len_5227_4.
- 3-Dehydroshikimate + H+ + NADPH <=> NADP+ + Shikimate in the cytosol. Shikimate dehydrogenase (EC 1.1.1.25, 1.1.1.282), no gene assigned.
- ATP + Shikimate => ADP + H+ + Shikimate 5-phosphate in the cytosol. Shikimate kinase (EC 2.7.1.71), encoded by k141_255083_flag_1_multi_3_0000_len_2419_3.

Genes: k141_170796_flag_1_multi_2_0000_len_2331_1, k141_267077_flag_1_multi_2_0000_len_1998_3, k141_267077_flag_1_multi_2_0000_len_1998_2, k141_12770_flag_1_multi_5_0000_len_8961_5, k141_155641_flag_1_multi_4_0000_len_2220_1, k141_342417_flag_0_multi_2_9925_len_3356_2, k141_119448_flag_1_multi_4_0000_len_4498_8, k141_606114_flag_1_multi_3_0000_len_5227_4, k141_170796_flag_1_multi_2_0000_len_2331_2, k141_130635_flag_1_multi_3_0000_len_1706_2, k141_330161_flag_1_multi_3_0000_len_2188_1, k141_361658_flag_1_multi_3_0000_len_2747_3, k141_521493_flag_1_multi_3_0000_len_1769_1, k141_529350_flag_1_multi_4_0000_len_2572_1, k141_663888_flag_1_multi_4_0000_len_2983_1, k141_336938_flag_1_multi_4_0000_len_1551_3, k141_263334_flag_1_multi_4_0000_len_2384_2, k141_255083_flag_1_multi_3_0000_len_2419_3, k141_161341_flag_1_multi_3_2316_len_2473_3, k141_88785_flag_1_multi_4_0000_len_5854_1, k141_88785_flag_1_multi_4_0000_len_5854_4